A KEGG organism pathway
Organism: Helicobacter pylori UM032 (Prokaryotes > Bacteria > Campylobacterota > Helicobacter)
Genes are placed on KEGG's reference pathway by orthology. The organism may not use every step.

## Reactions
  beta-Alanine => Pantothenate. ATP + (R)-Pantoate + beta-Alanine <=> AMP + Diphosphate + Pantothenate (R02473, EC 6.3.2.1). Catalysed by pantoate--beta-alanine ligase: K747_08535.
  L-Aspartate => beta-Alanine. L-Aspartate <=> beta-Alanine + CO2 (R00489, EC 4.1.1.11). Catalysed by aspartate 1-decarboxylase: K747_04240.

## Compounds on the reference map, across all species
Acetyl-CoA; L-Aspartate; Malonyl-CoA; beta-Alanine; Propanoyl-CoA; Uracil; L-Histidine; 3-Oxopropanoate; Spermidine; 4-Aminobutanoate; Malonate; Carnosine; 5,6-Dihydrouracil; 4-Aminobutyraldehyde; Spermine; Propynoate; Pantothenate; Propenoyl-CoA; 1,3-Diaminopropane; 3-Hydroxypropanoate; N-Acetyl-beta-alanine; beta-Alanyl-N(pi)-methyl-L-histidine; beta-Alanyl-CoA; 3-Ureidopropionate; D-4'-Phosphopantothenate; Quinolinate; beta-Alanyl-L-arginine; beta-Alanyl-L-lysine; 3-Aminopropanal; 3-Hydroxypropionyl-CoA; beta-Nitropropanoate; 3-Aminopropiononitrile

Name of this pathway: beta-Alanine metabolism - Helicobacter pylori UM032
KEGG pathway hpyr00410
Class: Metabolism > Metabolism of other amino acids

## Related pathways
  Fatty acid biosynthesis; Pyrimidine metabolism; Alanine, aspartate and glutamate metabolism; Arginine and proline metabolism; Cyanoamino acid metabolism; Propanoate metabolism; Pantothenate and CoA biosynthesis
